One subsystem of AGORA2 Acinetobacter baumannii ACICU, a genome-scale metabolic model of Acinetobacter baumannii ACICU, version 2.01: 30 reactions and 11 genes.

1. 3-deoxy-D-manno-octulosonic-acid 8-phosphate synthease, reversible, EC 2.5.1.55
   D-Arabinose 5-phosphate + H2O + Phosphoenolpyruvate ⇌ 3-Deoxy-D-manno-octulosonate 8-phosphate + phosphate  (cytosol)
   Genes: ACICU_RS10080

2. 3-deoxy-manno-octulosonate-8-phosphatase, EC 3.1.3.45
   H2O + 3-Deoxy-D-manno-octulosonate 8-phosphate → 3-Deoxy-D-manno-2-octulosonate + phosphate  (cytosol)
   Genes: ACICU_RS06290

3. 3-deoxy-manno-octulosonate cytidylyltransferase, EC 2.7.7.38
   CTP + 3-Deoxy-D-manno-2-octulosonate → CMP-3-deoxy-D-manno-octulosonate + Diphosphate  (cytosol)
   Genes: ACICU_RS08110

4. 3-deoxy-D-manno-octulosonic acid transferase, EC 2.4.99.13
   CMP-3-deoxy-D-manno-octulosonate + KDO-lipid IV(A) ⇌ CMP + H+ + KDO(2)-lipid IV(A)  (cytosol)

5. Endotoxin Synthesis (lauroyl transferase), EC 2.3.1.-
   Dodecanoyl-ACP (n-C12:0ACP) + KDO(2)-lipid IV(A) → acyl carrier protein + KDO(2)-lipid IV(A) with laurate  (cytosol)
   Genes: ACICU_RS02335 or ACICU_RS14235 or ACICU_RS06395

6. Endotoxin Synthesis (myristoyl transferase), EC 2.3.1.-
   KDO(2)-lipid IV(A) with laurate + Myristoyl-ACP (n-C14:0ACP) → acyl carrier protein + KDO(2)-lipid (A)  (cytosol)

7. heptosyltransferase I (LPS core synthesis), EC 2.4.1.-
   ADP-L-glycero-D-manno-heptose + KDO(2)-lipid (A) → ADP + H+ + heptosyl-kdo2-lipidA  (cytosol)

8. heptosyltransferase II (LPS core synthesis), EC 2.4.1.-
   ADP-L-glycero-D-manno-heptose + heptosyl-kdo2-lipidA → ADP + H+ + heptosyl-heptosyl-kdo2-lipidA  (cytosol)

9. LPS heptose kinase I (LPS core synthesis), EC 2.7.1.166
   ATP + heptosyl-heptosyl-kdo2-lipidA → ADP + H+ + phospho-heptosyl-heptosyl-kdo2-lipidA  (cytosol)

10. heptosyltransferase III (LPS core synthesis), EC 2.4.1.-
   ADP-L-glycero-D-manno-heptose + phospho-heptosyl-heptosyl-kdo2-lipidA → ADP + H+ + heptosyl-phospho-heptosyl-heptosyl-kdo2-lipidA  (cytosol)

11. LPS heptose kinase II (LPS core synthesis), EC 2.7.1.167
   ATP + heptosyl-phospho-heptosyl-heptosyl-kdo2-lipidA → ADP + H+ + phospho-heptosyl-phospho-heptosyl-heptosyl-kdo2-lipidA  (cytosol)

12. 3-deoxy-D-manno-octulosonic acid transferase III (LPS core biosynthesis), EC 2.4.99.12
   CMP-3-deoxy-D-manno-octulosonate + phospho-heptosyl-phospho-heptosyl-heptosyl-kdo2-lipidA → CMP + H+ + kdo-phospho-heptosyl-phospho-heptosyl-heptosyl-kdo2-lipidA  (cytosol)

13. rhamnosyltransferase I (LPS core biosynthesis), EC 2.4.1.-
   dTDP-L-rhamnose + kdo-phospho-heptosyl-phospho-heptosyl-heptosyl-kdo2-lipidA → dTDP + H+ + inner core oligosaccharide lipid A (E coli)  (cytosol)

14. glucosyltransferase I (LPS core synthesis), EC 2.4.1.-
   inner core oligosaccharide lipid A (E coli) + UDPglucose → glucosyl-inner core oligosaccharide lipid A + H+ + UDP  (cytosol)

15. galactosyltransferase I (LPS core synthesis), EC 2.4.1.-
   glucosyl-inner core oligosaccharide lipid A + UDPglucose → galactosyl-glucosyl-inner core oligosaccharide lipid A + H+ + UDP  (cytosol)

16. glucosyltransferase II (LPS core synthesis), EC 2.4.1.-
   galactosyl-glucosyl-inner core oligosaccharide lipid A + UDPglucose → glucosyl-galactosyl-glucosyl-inner core oligosaccharide lipid A + H+ + UDP  (cytosol)

17. glucosyltransferase III (LPS core synthesis), EC 2.4.1.-
   glucosyl-galactosyl-glucosyl-inner core oligosaccharide lipid A + UDPglucose → glucosyl-glucosyl-galactosyl-glucosyl-inner core oligosaccharide lipid A + H+ + UDP  (cytosol)

18. heptosyltransferase IV (LPS core synthesis), EC 2.4.1.56
   ADP-L-glycero-D-manno-heptose + glucosyl-glucosyl-galactosyl-glucosyl-inner core oligosaccharide lipid A → ADP + core oligosaccharide lipid A + H+  (cytosol)

19. 3-deoxy-D-manno-octulosonic acid transferase, EC 2.4.99.12
   CMP-3-deoxy-D-manno-octulosonate + 2,3,23-Tetrakis(beta-hydroxymyristoyl)-D-glucosaminyl-1,6-beta-D-glucosamine 1,4-bisphosphate → CMP + H+ + KDO-lipid IV(A)  (cytosol)

20. sedoheptulose 7-phosphate isomerase (reversible), EC 5.3.1.-
   Sedoheptulose 7-phosphate ⇌ D-Glycero-D-manno-heptose 7-phosphate  (cytosol)

21. D-glycero-D-manno-heptose 7-phosphate kinase, EC 2.7.1.167, 2.7.7.70
   ATP + D-Glycero-D-manno-heptose 7-phosphate → ADP + D-Glycero-D-manno-heptose 1,7-bisphosphate + H+  (cytosol)

22. D-glycero-D-manno-heptose 1,7-bisphosphate phosphatase, EC 3.1.3.82, 3.1.3.83
   D-Glycero-D-manno-heptose 1,7-bisphosphate + H2O → D-Glycero-D-manno-heptose 1-phosphate + phosphate  (cytosol)

23. D-glycero-D-manno-hepose 1-phosphate adenyltransferase, EC 2.7.1.167, 2.7.7.70
   ATP + D-Glycero-D-manno-heptose 1-phosphate + H+ → ADP-D-glycero-D-manno-heptose + Diphosphate  (cytosol)

24. ADP-D-glycero-D-manno-heptose epimerase, EC 5.1.3.20
   ADP-D-glycero-D-manno-heptose → ADP-L-glycero-D-manno-heptose  (cytosol)

25. dTDP-4-dehydrorhamnose reductase, reversible, EC 1.1.1.133
   dTDP-4-dehydro-6-deoxy-L-mannose(2-) + H+ + NADPH ⇌ dTDP-L-rhamnose + NADP+  (cytosol)

26. UDP-3-O-acetylglucosamine deacetylase, EC 3.5.1.108
   H2O + UDP-3-O-(3-hydroxytetradecanoyl)-N-acetylglucosamine → Acetate + UDP-3-O-(3-hydroxytetradecanoyl)-D-glucosamine  (cytosol)
   Genes: ACICU_RS17675

27. UDP-3-O-(3-hydroxymyristoyl)glucosamine acyltransferase, EC 2.3.1.191
   (R)-3-Hydroxytetradecanoyl-[acyl-carrier protein] + UDP-3-O-(3-hydroxytetradecanoyl)-D-glucosamine → acyl carrier protein + H+ + UDP-2,3-bis(3-hydroxytetradecanoyl)glucosamine  (cytosol)
   Genes: ACICU_RS10495

28. Lipid A disaccaride synthase, EC 2.4.1.182
   2,3-Bis(3-hydroxytetradecanoyl)-beta-D-glucosaminyl 1-phosphate + UDP-2,3-bis(3-hydroxytetradecanoyl)glucosamine → H+ + Lipid A Disaccharide + UDP  (cytosol)
   Genes: ACICU_RS08570

29. Tetraacyldisaccharide 4kinase, EC 2.7.1.130
   ATP + Lipid A Disaccharide → ADP + H+ + 2,3,23-Tetrakis(beta-hydroxymyristoyl)-D-glucosaminyl-1,6-beta-D-glucosamine 1,4-bisphosphate  (cytosol)
   Genes: ACICU_RS08105

30. UDP-sugar hydrolase, EC 3.6.1.45
   H2O + UDP-2,3-bis(3-hydroxytetradecanoyl)glucosamine → 2 H+ + 2,3-Bis(3-hydroxytetradecanoyl)-beta-D-glucosaminyl 1-phosphate + UMP  (cytosol)
   Genes: ACICU_RS11535

Subsystem: Lipopolysaccharide biosynthesis